Biosynthesis of vancomycin group antibiotics in Haloarcula hispanica (strain ATCC 33960 / DSM 4426 / JCM 8911 / NBRC 102182 / NCIMB 2187 / VKM B-1755)
Subsystem of Path2Models BMID000000140911, a genome-scale metabolic model of Haloarcula hispanica (strain ATCC 33960 / DSM 4426 / JCM 8911 / NBRC 102182 / NCIMB 2187 / VKM B-1755). It holds 1 reaction and 1 gene.
The model assigns no subsystems; reactions are grouped by the KEGG pathway of their KEGG reaction, so a group may be only a fragment of its pathway. Arrows are two-way because the pipeline did not curate directions.

reaction | equation | compartment | EC | gene rule | PMID
MNXR5009_i: dTDPglucose 4,6-hydro-lyase | H2O + dTDP-4-dehydro-6-deoxy-alpha-D-glucose ⇌ dTDP-alpha-D-glucose | intracellular | 4.2.1.46 | MetaCyc_GIY3_2652_MONOMER | -